A KEGG organism pathway
Organism: Sphingomonas sp. MM-1 (Prokaryotes > Bacteria > Alphaproteobacteria > Sphingomonas)
Projected from a reference pathway through KEGG orthologs, so not all of it need apply to this organism.

Reaction sequence 1
Step 1: Phosphoenolpyruvate + D-Erythrose 4-phosphate => 2-Dehydro-3-deoxy-D-arabino-heptonate 7-phosphate. Phosphoenolpyruvate + D-Erythrose 4-phosphate + H2O <=> 2-Dehydro-3-deoxy-D-arabino-heptonate 7-phosphate + Orthophosphate (R01826, EC 2.5.1.54). Catalysed by 3-deoxy-7-phosphoheptulonate synthase: G432_03520.
Step 2: 2-Dehydro-3-deoxy-D-arabino-heptonate 7-phosphate => 3-Dehydroquinate. 2-Dehydro-3-deoxy-D-arabino-heptonate 7-phosphate <=> 3-Dehydroquinate + Orthophosphate (R03083, EC 4.2.3.4). Catalysed by 3-dehydroquinate synthase: aroB (G432_13895).
Step 3: 3-Dehydroquinate <=> 3-Dehydroshikimate. 3-Dehydroquinate <=> 3-Dehydroshikimate + H2O (R03084, EC 4.2.1.10). Catalysed by 3-dehydroquinate dehydratase II: G432_17945.
Step 4: 3-Dehydroshikimate <=> Shikimate. Shikimate + NADP+ <=> 3-Dehydroshikimate + NADPH + H+ (R02413, EC 1.1.1.25). Catalysed by shikimate dehydrogenase: G432_10225.
Step 5: Shikimate => Shikimate 3-phosphate. ATP + Shikimate <=> ADP + Shikimate 3-phosphate (R02412, EC 2.7.1.71). Catalysed by shikimate kinase: G432_13900.
Step 6: Shikimate 3-phosphate <=> 5-O-(1-Carboxyvinyl)-3-phosphoshikimate. Phosphoenolpyruvate + Shikimate 3-phosphate <=> Orthophosphate + 5-O-(1-Carboxyvinyl)-3-phosphoshikimate (R03460, EC 2.5.1.19). Catalysed by 3-phosphoshikimate 1-carboxyvinyltransferase: G432_15660.
Step 7: 5-O-(1-Carboxyvinyl)-3-phosphoshikimate => Chorismate. 5-O-(1-Carboxyvinyl)-3-phosphoshikimate <=> Chorismate + Orthophosphate (R01714, EC 4.2.3.5). Catalysed by chorismate synthase: G432_15225.

Reaction sequence 2
Step 1: Chorismate => Anthranilate. Chorismate + Ammonia <=> Anthranilate + Pyruvate + H2O (R00985, EC 4.1.3.27). Catalysed by anthranilate synthase component I: G432_02740; anthranilate synthase component II: G432_02750. Alternatively: Chorismate + L-Glutamine <=> Anthranilate + Pyruvate + L-Glutamate (R00986, EC 4.1.3.27). Catalysed by anthranilate synthase component I: G432_02740; anthranilate synthase component II: G432_02750.
Step 2: Anthranilate <=> N-(5-Phospho-D-ribosyl)anthranilate. N-(5-Phospho-D-ribosyl)anthranilate + Diphosphate <=> Anthranilate + 5-Phospho-alpha-D-ribose 1-diphosphate (R01073, EC 2.4.2.18). Catalysed by anthranilate phosphoribosyltransferase: trpD (G432_02755).
Step 3: N-(5-Phospho-D-ribosyl)anthranilate <=> 1-(2-Carboxyphenylamino)-1-deoxy-D-ribulose 5-phosphate (R03509, EC 5.3.1.24). Catalysed by phosphoribosylanthranilate isomerase: G432_01885.
Step 4: 1-(2-Carboxyphenylamino)-1-deoxy-D-ribulose 5-phosphate <=> Indoleglycerol phosphate. 1-(2-Carboxyphenylamino)-1-deoxy-D-ribulose 5-phosphate <=> Indoleglycerol phosphate + CO2 + H2O (R03508, EC 4.1.1.48). Catalysed by indole-3-glycerol phosphate synthase: trpC (G432_02760).
Step 5: Indoleglycerol phosphate <=> L-Tryptophan. L-Serine + Indoleglycerol phosphate <=> L-Tryptophan + D-Glyceraldehyde 3-phosphate + H2O (R02722, EC 4.2.1.20). Catalysed by tryptophan synthase alpha chain: trpA (G432_01895); tryptophan synthase beta chain: G432_01890.

Reaction sequence 3
Step 1: Chorismate <=> Prephenate (R01715, EC 5.4.99.5). Catalysed by chorismate mutase: G432_08725.
Step 2: Prephenate => Phenylpyruvate. Prephenate <=> Phenylpyruvate + H2O + CO2 (R01373, EC 4.2.1.51). Catalysed by prephenate dehydratase: G432_02640.
Step 3: Phenylpyruvate <=> L-Phenylalanine. L-Phenylalanine + 2-Oxoglutarate <=> Phenylpyruvate + L-Glutamate (R00694, EC 2.6.1.1, 2.6.1.9). Catalysed by aspartate aminotransferase: G432_11895; histidinol-phosphate aminotransferase: G432_10460, G432_15015.

Further reactions
Prephenate <=> 3-(4-Hydroxyphenyl)pyruvate. Prephenate + NAD+ <=> 3-(4-Hydroxyphenyl)pyruvate + CO2 + NADH + H+ (R01728, EC 1.3.1.12). Catalysed by cyclohexadieny/prephenate dehydrogenase: G432_10455.
3-(4-Hydroxyphenyl)pyruvate <=> L-Tyrosine. L-Tyrosine + 2-Oxoglutarate <=> 3-(4-Hydroxyphenyl)pyruvate + L-Glutamate (R00734, EC 2.6.1.1, 2.6.1.9). Catalysed by aspartate aminotransferase: G432_11895; histidinol-phosphate aminotransferase: G432_10460, G432_15015.
L-Arogenate => L-Tyrosine. L-Arogenate + NAD+ <=> L-Tyrosine + CO2 + NADH + H+ (R00732, EC 1.3.1.43). Catalysed by cyclohexadieny/prephenate dehydrogenase: G432_10455.
L-Arogenate => L-Phenylalanine. L-Arogenate <=> L-Phenylalanine + H2O + CO2 (R00691, EC 4.2.1.51). Catalysed by prephenate dehydratase: G432_02640.
Shikimate <=> 3-Dehydroshikimate. Shikimate + PQQ <=> 3-Dehydroshikimate + PQQH2 (R02415, EC 1.1.5.8). Catalysed by quinate dehydrogenase (quinone): G432_16325.
Indoleglycerol phosphate <=> Indole. Indoleglycerol phosphate <=> Indole + D-Glyceraldehyde 3-phosphate (R02340, EC 4.2.1.20). Catalysed by tryptophan synthase alpha chain: trpA; tryptophan synthase beta chain: G432_01890.
Indole => L-Tryptophan. L-Serine + Indole <=> L-Tryptophan + H2O (R00674, EC 4.2.1.20). Catalysed by tryptophan synthase alpha chain: trpA; tryptophan synthase beta chain: G432_01890.
L-Phenylalanine => L-Tyrosine. Tetrahydrobiopterin + L-Phenylalanine + Oxygen <=> Dihydrobiopterin + L-Tyrosine + H2O (R01795, EC 1.14.16.1). Catalysed by phenylalanine-4-hydroxylase: phhA (G432_16830).
Quinate <=> 3-Dehydroquinate. Quinate + PQQ <=> PQQH2 + 3-Dehydroquinate (R01873, EC 1.1.5.8). Catalysed by quinate dehydrogenase (quinone): G432_16325.

The pathway described above: Phenylalanine, tyrosine and tryptophan biosynthesis - Sphingomonas sp. MM-1
KEGG pathway sphm00400
Class: Metabolism > Amino acid metabolism

Modules complete in this genome
Shikimate pathway, phosphoenolpyruvate + erythrose-4P => chorismate (M00022)
Tryptophan biosynthesis, chorismate => tryptophan (M00023)
